NP_bin_38_pep (JianfengLiu1/Biohydrogen_GEMs_iMeta): Cofactor and Prosthetic Group Biosynthesis
Organism: an organism or community that the file does not name
51 reactions and 10 genes.
The model file names no subsystems; reactions are grouped by the subsystem or pathway that their identifiers have in BiGG, VMH, KEGG or MetaCyc, so a group may be only a fragment of its pathway.

- 4-(cytidine 5'-diphospho)-2-C-methyl-D-erythritol + ATP → 2-phospho-4-(cytidine 5'-diphospho)-2-C-methyl-D-erythritol + ADP + H+ in the cytosol. 4-(cytidine 5'-diphospho)-2-C-methyl-D-erythritol kinase (EC 2.7.1.148), encoded by NP_bin_38_GM000572. Rhea 18437, 18438; KEGG R05634; MetaNetX MNXR96558.
- 2-phospho-4-(cytidine 5'-diphospho)-2-C-methyl-D-erythritol → 2-C-methyl-D-erythritol 2,4-cyclodiphosphate + CMP in the cytosol. 2-C-methyl-D-erythritol 2,4-cyclodiphosphate synthase (EC 4.6.1.12), encoded by NP_bin_38_GM000493. Rhea 23864, 23865; KEGG R05637; MetaNetX MNXR101424.
- 2-C-methyl-D-erythritol 2,4-cyclodiphosphate + NADH → 1-hydroxy-2-methyl-2-(E)-butenyl 4-diphosphate + H2O + NAD+ in the cytosol. 2C-methyl-D-erythritol 2,4 cyclodiphosphate dehydratase, encoded by NP_bin_38_GM000093. MetaNetX MNXR101448.
- 1-hydroxy-2-methyl-2-(E)-butenyl 4-diphosphate + H+ + NADH → Dimethylallyl diphosphate + H2O + NAD+ in the cytosol. 1-hydroxy-2-methyl-2-(E)-butenyl 4-diphosphate reductase (dmpp) (EC 1.17.1.2), encoded by NP_bin_38_GM000269. MetaNetX MNXR97524.
- Dimethylallyl diphosphate + Isopentenyl diphosphate → Geranyl diphosphate + Diphosphate in the cytosol. Dimethylallyltranstransferase (EC 2.5.1.1), no gene assigned. Rhea 22408, 22409; KEGG R01658; MetaNetX MNXR97512.
- Geranyl diphosphate + Isopentenyl diphosphate → Farnesyl diphosphate + Diphosphate in the cytosol. Geranyltranstransferase (EC 2.5.1.10), no gene assigned. Rhea 19361, 19362; KEGG R02003; MetaNetX MNXR99634.
- Farnesyl diphosphate + 5 Isopentenyl diphosphate → All-trans-Octaprenyl diphosphate + 5 Diphosphate in the cytosol. Octaprenyl pyrophosphate synthase (EC 2.5.1.90), no gene assigned. Rhea 27798, 27799; KEGG R09248; MetaNetX MNXR102153.
- 1,4-Dihydroxy-2-naphthoate + All-trans-Octaprenyl diphosphate → 2-Demethylmenaquinone 8 + CO2 + H+ + Diphosphate in the cytosol. 1,4-dihydroxy-2-naphthoate octaprenyltransferase, no gene assigned. MetaNetX MNXR97406.
- 2-Demethylmenaquinone 8 + S-Adenosyl-L-methionine → S-Adenosyl-L-homocysteine + H+ + Menaquinone 8 in the cytosol. S-adenosylmethione:2-demethylmenaquinone methyltransferase, no gene assigned. MetaNetX MNXR95823.
- Farnesyl diphosphate + 8 Isopentenyl diphosphate + H+ → 8 Diphosphate + Undecaprenyl diphosphate in the cytosol. Undecaprenyl diphosphate synthase (EC 2.5.1.31), no gene assigned. MetaNetX MNXR105043.
- 1-hydroxy-2-methyl-2-(E)-butenyl 4-diphosphate + H+ + NADH → H2O + Isopentenyl diphosphate + NAD+ in the cytosol. 1-hydroxy-2-methyl-2-(E)-butenyl 4-diphosphate reductase (ipdp) (EC 1.17.1.2), encoded by NP_bin_38_GM000269. MetaNetX MNXR100874.
- ATP + L-Threonine → ADP + H+ + L-Threonine O-3-phosphate in the cytosol. L threonine kinase (EC 2.7.1.177), encoded by NP_bin_38_GM000171. Rhea 33707, 33708; KEGG R06531; MetaNetX MNXR101251.
- ATP + NAD+ → ADP + H+ + NADP+ in the cytosol. NAD kinase (EC 2.7.1.23), encoded by NP_bin_38_GM000453. Rhea 18629, 18630; KEGG R00104; MetaNetX MNXR101882.
- ATP + Deamino-NAD+ + Ammonium → AMP + H+ + NAD+ + Diphosphate in the cytosol. NAD synthase (nh3) (EC 6.3.1.5, 6.3.5.1), encoded by NP_bin_38_GM000091. Rhea 21188, 21189; KEGG R00189; MetaNetX MNXR101897.
- O-Succinylbenzoyl-CoA → CoA + 1,4-Dihydroxy-2-naphthoate in the cytosol. Naphthoate synthase (EC 4.1.3.36), no gene assigned. Rhea 15525, 15526; KEGG R04150; MetaNetX MNXR102012.
- Dihydroxyacetone phosphate + L-Glutamine + D-Ribulose 5-phosphate → L-Glutamate + 3 H2O + H+ + Phosphate + Pyridoxal 5'-phosphate in the cytosol. PDBL_3, no gene assigned.
- Glyceraldehyde 3-phosphate + L-Glutamine + D-Ribulose 5-phosphate ⇌ L-Glutamate + 3 H2O + H+ + Phosphate + Pyridoxal 5'-phosphate in the cytosol. Pyridoxal 5-phosphate synthase (EC 4.3.3.6), no gene assigned. KEGG R07456; MetaNetX MNXR103369.
- Dihydropteroate + ATP + L-Glutamate → ADP + 7,8-Dihydrofolate + H+ + Phosphate in the cytosol. Dihydrofolate synthase (EC 6.3.2.12, 6.3.2.17), no gene assigned. Rhea http://identifiers.org/rhea/23584,http://identifiers.org/rhea/23585,http://identifiers.org/rhea/23586,http://identifiers.org/rhea/23587.
- 7,8-Dihydrofolate + H+ + NADPH ⇌ NADP+ + 5,6,7,8-Tetrahydrofolate in the cytosol. Dihydrofolate reductase (EC 1.5.1.3), no gene assigned. Rhea http://identifiers.org/rhea/15009,http://identifiers.org/rhea/15010,http://identifiers.org/rhea/15011,http://identifiers.org/rhea/15012.
- D-Alanine + Pyridoxal 5'-phosphate → Pyridoxamine 5'-phosphate + Pyruvate in the cytosol. D-alanine transaminase, encoded by NP_bin_38_GM000346. Rhea 28562, 28563; KEGG R01147; MetaNetX MNXR95697.
- H2O + O2 + Pyridoxamine 5'-phosphate → Hydrogen peroxide + Ammonium + Pyridoxal 5'-phosphate in the cytosol. Pyridoxamine 5'-phosphate oxidase (EC 1.4.3.5), no gene assigned. Rhea 15817, 15818; KEGG R00277; MetaNetX MNXR103355.
- L-Alanine + Pyridoxal 5'-phosphate → Pyridoxamine 5'-phosphate + Pyruvate in the cytosol. Alanine transaminase, encoded by NP_bin_38_GM000346. Rhea 30023, 30024; MetaNetX MNXR95699.
- Glyceraldehyde 3-phosphate + H+ + Pyruvate → CO2 + 1-deoxy-D-xylulose 5-phosphate in the cytosol. 1-deoxy-D-xylulose 5-phosphate synthase (EC 2.2.1.7), no gene assigned. Rhea 12605, 12606; KEGG R05636; MetaNetX MNXR97831.
- 1-deoxy-D-xylulose 5-phosphate + H+ + NADPH → 2-C-methyl-D-erythritol 4-phosphate + NADP+ in the cytosol. 1-deoxy-D-xylulose reductoisomerase (EC 1.1.1.267), encoded by NP_bin_38_GM000313. Rhea 13717, 13718; KEGG R05688; MetaNetX MNXR97830.
- 4-amino-4-deoxychorismate → 4-Aminobenzoate + H+ + Pyruvate in the cytosol. 4-aminobenzoate synthase (EC 4.1.3.38), no gene assigned. Rhea http://identifiers.org/rhea/16201,http://identifiers.org/rhea/16202,http://identifiers.org/rhea/16203,http://identifiers.org/rhea/16204.
- 5-amino-1-(5-phospho-D-ribosyl)imidazole + H2O + NAD+ → 4-Amino-2-methyl-5-phosphomethylpyrimidine + 2 Formate + 3 H+ + NADH in the cytosol. 4-amino-2-methyl-5-phosphomethylpyrimidine synthetase, no gene assigned.
- 4-Amino-2-methyl-5-phosphomethylpyrimidine + ATP → 2-Methyl-4-amino-5-hydroxymethylpyrimidine diphosphate + ADP in the cytosol. Phosphomethylpyrimidine kinase (EC 2.7.4.7), no gene assigned.
- 3-Methyl-2-oxobutanoate + H2O + 5,10-Methylenetetrahydrofolate → 2-Dehydropantoate + 5,6,7,8-Tetrahydrofolate in the cytosol. 3-methyl-2-oxobutanoate hydroxymethyltransferase (EC 2.1.2.11), no gene assigned. Rhea http://identifiers.org/rhea/11824,http://identifiers.org/rhea/11825,http://identifiers.org/rhea/11826,http://identifiers.org/rhea/11827.
- 2-Dehydropantoate + H+ + NADPH → (R)-Pantoate + NADP+ in the cytosol. 2-dehydropantoate 2-reductase (EC 1.1.1.169), no gene assigned. Rhea http://identifiers.org/rhea/16233,http://identifiers.org/rhea/16234,http://identifiers.org/rhea/16235,http://identifiers.org/rhea/16236.
- Pyridoxine 5'-phosphate + NAD+ → H+ + NADH + Pyridoxal 5'-phosphate in the cytosol. Pyridoxine 5'-phosphate oxidase (anaerboic, no gene assigned.
- (R)-Pantothenate + ATP → D-4'-Phosphopantothenate + ADP + H+ in the cytosol. Pantothenate kinase (EC 2.7.1.33), no gene assigned. Rhea http://identifiers.org/rhea/16373,http://identifiers.org/rhea/16374,http://identifiers.org/rhea/16375,http://identifiers.org/rhea/16376.
- N-((R)-4-Phosphopantothenoyl)-L-cysteine + H+ → Pantetheine 4'-phosphate + CO2 in the cytosol. Phosphopantothenoylcysteine decarboxylase (EC 4.1.1.36), no gene assigned. Rhea http://identifiers.org/rhea/16793,http://identifiers.org/rhea/16794,http://identifiers.org/rhea/16795,http://identifiers.org/rhea/16796.
- ATP + H+ + Pantetheine 4'-phosphate → Dephospho-CoA + Diphosphate in the cytosol. Pantetheine-phosphate adenylyltransferase (EC 2.7.7.3), no gene assigned. Rhea http://identifiers.org/rhea/19801,http://identifiers.org/rhea/19802,http://identifiers.org/rhea/19803,http://identifiers.org/rhea/19804.
- Dephospho-CoA + ATP → ADP + CoA + H+ in the cytosol. Dephospho-CoA kinase (EC 2.7.1.24), no gene assigned. Rhea http://identifiers.org/rhea/18245,http://identifiers.org/rhea/18246,http://identifiers.org/rhea/18247,http://identifiers.org/rhea/18248.
- 4-Hydroxy-L-threonine + ATP → O-Phospho-4-hydroxy-L-threonine + ADP + H+ in the cytosol. 4-Hydroxy-L-threonine kinase (EC 2.7.1), no gene assigned. Rhea http://identifiers.org/rhea/28787,http://identifiers.org/rhea/28788,http://identifiers.org/rhea/28789,http://identifiers.org/rhea/28790.
- L-Aspartate + H+ → Beta-Alanine + CO2 in the cytosol. Aspartate 1-decarboxylase (EC 4.1.1.11, 4.1.1.15), no gene assigned. Rhea http://identifiers.org/rhea/19497,http://identifiers.org/rhea/19498,http://identifiers.org/rhea/19499,http://identifiers.org/rhea/19500.
- L-Aspartate + O2 → Hydrogen peroxide + H+ + Iminoaspartate in the cytosol. L-aspartate oxidase (EC 1.4.3.16), no gene assigned. Rhea http://identifiers.org/rhea/25876,http://identifiers.org/rhea/25877,http://identifiers.org/rhea/25878,http://identifiers.org/rhea/25879.
- Iminoaspartate + Dihydroxyacetone phosphate → Quinolinate + 2 H2O + H+ + Phosphate in the cytosol. Quinolinate synthase (EC 2.5.1.72), no gene assigned. Rhea http://identifiers.org/rhea/25888,http://identifiers.org/rhea/25889,http://identifiers.org/rhea/25890,http://identifiers.org/rhea/25891.
- 2 H+ + 5-Phospho-alpha-D-ribose 1-diphosphate + Quinolinate → CO2 + Nicotinate D-ribonucleotide + Diphosphate in the cytosol. Nicotinate-nucleotide diphosphorylase (carboxylating) (EC 2.4.2.19), no gene assigned. Rhea http://identifiers.org/rhea/12733,http://identifiers.org/rhea/12734,http://identifiers.org/rhea/12735,http://identifiers.org/rhea/12736.
- ATP + Thiamin monophosphate → ADP + Thiamine diphosphate in the cytosol. Thiamine-phosphate kinase (EC 2.7.4.16), no gene assigned. Rhea http://identifiers.org/rhea/15913,http://identifiers.org/rhea/15914,http://identifiers.org/rhea/15915,http://identifiers.org/rhea/15916.
- 2 H2O + Thiamine diphosphate → H+ + 2 Phosphate + Thiamin in the cytosol. Acidphosphatase (EC 3.1.3.2), no gene assigned. MetaNetX MNXR138860.
- Chorismate → 4-Hydroxybenzoate + Pyruvate in the cytosol. Chorismate pyruvate lyase (EC 4.1.3.40), no gene assigned.
- D-Ribulose 5-phosphate → 3,4-dihydroxy-2-butanone 4-phosphate + Formate in the cytosol. 3,4-Dihydroxy-2-butanone-4-phosphate synthase (EC 4.1.99.12), no gene assigned.
- 4-(1-D-Ribitylamino)-5-aminouracil + 3,4-dihydroxy-2-butanone 4-phosphate → 6,7-Dimethyl-8-(1-D-ribityl)lumazine + 2 H2O + Phosphate in the cytosol. Riboflavin synthase (EC 2.5.1.78, 2.5.1.9), no gene assigned.
- 2 6,7-Dimethyl-8-(1-D-ribityl)lumazine → 4-(1-D-Ribitylamino)-5-aminouracil + Riboflavin C17H20N4O6 in the cytosol. Riboflavin synthase (EC 2.5.1.9), no gene assigned.
- ATP + Riboflavin C17H20N4O6 → ADP + FMN C17H19N4O9P + H+ in the cytosol. Riboflavin kinase (EC 2.7.1.26), encoded by NP_bin_38_GM000205. Rhea 14357, 14358; KEGG R00549; MetaNetX MNXR103429.
- ATP + FMN C17H19N4O9P + H+ → FAD + Diphosphate in the cytosol. FMN adenylyltransferase (EC 2.7.7.2), encoded by NP_bin_38_GM000205. Rhea 17237, 17238; KEGG R00161; MetaNetX MNXR95501.
- GTP + 3 H2O → 2,5-Diamino-6-(ribosylamino)-4-(3H)-pyrimidinone 5'-phosphate + Formate + 2 H+ + Diphosphate in the cytosol. GTP cyclohydrolase II (25drapp) (EC 3.5.4.25), no gene assigned.
- 2,5-Diamino-6-(ribosylamino)-4-(3H)-pyrimidinone 5'-phosphate + H2O + H+ → 5-Amino-6-(5'-phosphoribosylamino)uracil + Ammonium in the cytosol. Diaminohydroxyphosphoribosylaminopryrimidine deaminase (25drapp) (EC 3.5.4.26), no gene assigned.
- 5-Amino-6-(5'-phosphoribosylamino)uracil + H+ + NADPH → 5-Amino-6-(5'-phosphoribitylamino)uracil + NADP+ in the cytosol. 5-amino-6-(5-phosphoribosylamino)uracil reductase (EC 1.1.1.193), no gene assigned.
- 5-Amino-6-(5'-phosphoribitylamino)uracil + H2O → 4-(1-D-Ribitylamino)-5-aminouracil + Phosphate in the cytosol. Pyrimidine phosphatase (EC 3.1.3.-, 3.1.3.104), no gene assigned.